AGORA2 Salmonella enterica subsp enterica serovar Dublin str CT 02021853: Aminosugar metabolism
Organism: Salmonella enterica subsp enterica serovar Dublin str CT 02021853
19 reactions and 32 genes.

1. N-Acetylneuraminate lyase (ACNML), EC 4.1.3.3
   N-acetylneuraminate -> N-acetyl-D-mannosamine + Pyruvate  (cytosol)
   Genes: (SED_RS17865 or WP_001029665.1) or (WP_001029665.1 or SED_RS17865)

2. N-Acetyl-D-Mannosamine Kinase (AMANK), EC 2.7.1.60
   N-acetyl-D-mannosamine + ATP -> N-acetyl-D-mannosamine 6-phosphate(2-) + ADP + H+  (cytosol)
   Genes: SED_RS17850 or WP_000208970.1

3. N-acetylmannosamine 6-phosphate epimerase (AMANAPEr), EC 5.1.3.9
   N-acetyl-D-mannosamine 6-phosphate(2-) <-> N-acetyl-D-glucosamine 6-phosphate(2-)  (cytosol)
   Genes: SED_RS06175 or SED_RS17855 or WP_000054241.1 or WP_000054439.1

4. Phosphoacetylglucosamine Mutase (ACGAMPM), EC 5.4.2.3
   N-acetyl-D-glucosamine 6-phosphate(2-) <-> N-Acetyl-D-glucosamine 1-phosphate  (cytosol)
   Genes: WP_000816456.1 or SED_RS23895

5. UDP-N-Acetylglucosamine Diphosphorylase (UAGDP), EC 2.7.7.23
   N-Acetyl-D-glucosamine 1-phosphate + H+ + UTP -> Diphosphate + UDP-N-acetyl-alpha-D-glucosamine(2-)  (cytosol)
   Genes: 439851.8.4187_5_4.peg

6. UDP-N-acetylglucosamine 2-epimerase (UAG2E), EC 5.1.3.14
   UDP-N-acetyl-alpha-D-glucosamine(2-) <-> UDP-N-acetyl-D-mannosamine  (cytosol)
   Genes: SED_RS20745 or WP_000866685.1

7. UDP-N-acetyl-D-mannosamine oxidoreductase (UACMAMO), EC 1.1.1.336
   H2O + 2 NAD+ + UDP-N-acetyl-D-mannosamine -> 3 H+ + 2 NADH + UDP-N-acetyl-D-mannosaminouronate  (cytosol)
   Genes: WP_000011238.1 or SED_RS20750

8. UDP-N-acetyl-D-glucosamine 2-epimerase (Hydrolysis) (UAG2EMA), EC 3.2.1.183, 5.1.3.14, 5.1.3.7
   H2O + UDP-N-acetyl-alpha-D-glucosamine(2-) <-> N-acetyl-D-mannosamine + H+ + UDP  (cytosol)
   Genes: SED_RS20745 or WP_000866685.1

9. UDP-N-Acetylglucosamine 4-Epimerase (UAG4E), EC 5.1.3.7
   UDP-N-acetyl-alpha-D-glucosamine(2-) <-> UDP-N-acetyl-D-galactosamine(2-)  (cytosol)
   Genes: SED_RS04550 or (SED_RS04550 or WP_001265465.1 or SED_RS11985)

10. UDP-N-acetylglucosamine acyltransferase (UAGAAT), EC 2.3.1.129
   (R)-3-Hydroxytetradecanoyl-[acyl-carrier protein] + UDP-N-acetyl-alpha-D-glucosamine(2-) <-> acyl carrier protein + UDP-3-O-(3-hydroxytetradecanoyl)-N-acetylglucosamine  (cytosol)
   Genes: SED_RS01600 or WP_000565948.1

11. UDP-N-acetylglucosamine 1-carboxyvinyltransferase (EC 2.5.1.7) (UAGCVT_r)
   Phosphoenolpyruvate + UDP-N-acetyl-alpha-D-glucosamine(2-) <-> phosphate + UDP-N-acetyl-3-O-(1-carboxyvinyl)-D-glucosamine  (cytosol)
   Genes: SED_RS17700 or WP_000357287.1

12. N-Acetylglucosamine-6-Phosphate Deacetylase (AGDC), EC 3.5.1.25
   N-acetyl-D-glucosamine 6-phosphate(2-) + H2O -> Acetate + D-Glucosamine 6-phosphate  (cytosol)
   Genes: WP_000271186.1 or SED_RS04150

13. Glucosamine-6-Phosphate Deaminase (G6PDA), EC 3.5.99.6
   D-Glucosamine 6-phosphate + H2O -> D-Fructose 6-phosphate + Ammonium  (cytosol)
   Genes: SED_RS04155 or WP_001237059.1

14. Glutamine-Fructose-6-Phosphate Transaminase (GF6PTA), EC 2.6.1.16
   D-Fructose 6-phosphate + L-glutamine -> D-Glucosamine 6-phosphate + L-glutamate  (cytosol)
   Genes: 439851.8.4186.peg or 439851.8.4842.peg

15. Hexosaminidase (AHEXASE3), EC 3.2.1.52
   N,N-diacetylchitobiose + H2O <-> 2 N-acetyl-D-glucosamine  (cytosol)
   Genes: WP_000529340.1

16. N-Acetylglucosamine Kinase (ACGAMK), EC 2.7.1.59
   N-acetyl-D-glucosamine + ATP -> N-acetyl-D-glucosamine 6-phosphate(2-) + ADP + H+  (cytosol)

17. CDPglucose 4,6-hydro-lyase (CDPGHL), EC 4.2.1.45
   CDPglucose -> CDP-4-dehydro-6-deoxy-D-glucose + H2O  (cytosol)
   Genes: SED_RS11995 or (WP_001115193.1 or SED_RS04620)

18. UDPglucosamine 4-epimerase (G4E)
   UDP-glucosamine <-> UDP-galactosamine  (cytosol)
   Genes: SED_RS11985 or WP_001265465.1 or SED_RS04550

19. Hexokinase (D-Glucosamine:ATP) (HEX10), EC 2.7.1.1, 2.7.1.8
   ATP + D-Glucosamine -> ADP + D-Glucosamine 6-phosphate + H+  (cytosol)

Genes: WP_000816456.1, SED_RS23895, SED_RS17865, WP_001029665.1, WP_000271186.1, SED_RS04150, WP_000529340.1, SED_RS06175, SED_RS17855, WP_000054241.1, WP_000054439.1, SED_RS17850, WP_000208970.1, SED_RS11995, WP_001115193.1, SED_RS04620, SED_RS11985, WP_001265465.1, SED_RS04550, SED_RS04155, WP_001237059.1, 439851.8.4186.peg, 439851.8.4842.peg, WP_000011238.1, SED_RS20750, SED_RS20745, WP_000866685.1, SED_RS01600, WP_000565948.1, SED_RS17700, WP_000357287.1, 439851.8.4187_5_4.peg